One subsystem of 1584.0 (lanl/friendlyNets), a genome-scale metabolic model of Lactobacillus delbrueckii: 8 reactions and 5 genes.
The model file names no subsystems; reactions are grouped by the subsystem or pathway that their identifiers have in BiGG, VMH, KEGG or MetaCyc, so a group may be only a fragment of its pathway.

- L-Glutamate + ATP => L-Glutamyl 5-phosphate + ADP in the cytosol. ATP:L-glutamate 5-phosphotransferase (EC 2.7.2.11), encoded by UNL38941.1.
- NADPH + H+ + L-Glutamyl 5-phosphate => L-Glutamate5-semialdehyde + NADP + Phosphate in the cytosol. L-glutamate-5-semialdehyde:NADP+ 5-oxidoreductase (phosphorylating) (EC 1.2.1.41), encoded by UNL38940.1.
- L-Glutamate5-semialdehyde => H2O + H+ + 1-Pyrroline-5-carboxylate in the cytosol. L-glutamate 5-semialdehyde dehydratase (spontaneous), no gene assigned.
- NADP + L-Proline <=> 1-Pyrroline-5-carboxylate + NADPH + 2 H+ in the cytosol. L-Proline:NADP+ 5-oxidoreductase (EC 1.5.1.2), encoded by UNL38939.1.
- NAD + L-Proline <=> NADH + 2 H+ + 1-Pyrroline-5-carboxylate in the cytosol. L-Proline:NAD+ 5-oxidoreductase (EC 1.5.1.2), encoded by UNL38939.1.
- L-Glutamate + L-Glutamate5-semialdehyde => 2-Oxoglutarate + Ornithine in the cytosol. L-Ornithine:2-oxo-acid aminotransferase (EC 2.6.1.13), no gene assigned.
- Ornithine + H+ => Putrescine + CO2 in the cytosol. L-ornithine carboxy-lyase (putrescine-forming) (EC 4.1.1.17), encoded by UNL38561.1.
- Ornithine + Carbamoylphosphate => Phosphate + H+ + Citrulline in the cytosol. Carbamoyl-phosphate:L-ornithine carbamoyltransferase (EC 2.1.3.3), encoded by UNL39561.1.

Subsystem: Arginine and proline metabolism